Citrate cycle (TCA cycle) in Streptococcus sp. HSISB1
Subsystem of 1316409.3 (emmamglass/PATHGENN), a genome-scale metabolic model of Streptococcus sp. HSISB1. It holds 6 reactions and 5 genes.
The model file names no subsystems; reactions are grouped by the subsystem or pathway that their identifiers have in BiGG, VMH, KEGG or MetaCyc, so a group may be only a fragment of its pathway.
The model names genes by KEGG entries, such as sif:Sinf_0581. These are probably homologs, not this organism's own genes.

reaction | equation | compartment | EC | gene rule | PMID
Citrate Synthase | H2O + Acetyl-CoA + Oxaloacetate -> Citrate + CoA + H+ | cytosol | 2.3.3.1, 2.3.3.16, 2.3.3.3 | sif:Sinf_0581 | -
Aconitate Hydratase | Citrate <-> H2O + cis-Aconitate | cytosol | 4.2.1.3, 4.2.1.4 | sif:Sinf_0580 | -
Aconitate Hydratase, Cytoplasmic, Putative / Citrate Hydro-Lyase/Aconitase, Putative | cis-Aconitate + H2O <-> Isocitrate | cytosol | 4.2.1.3 | sif:Sinf_0580 | -
Isocitrate:Nadp+ Oxidoreductase | Isocitrate + NADP <-> NADPH + H+ + Oxalosuccinate | cytosol | 1.1.1.42 | sif:Sinf_0582 | -
IDH (ambiguous) | Oxalosuccinate + H+ -> CO2 + 2-Oxoglutarate | cytosol | 1.1.1.42, 4.1.1.- | sif:Sinf_0582 | -
Complex_II | Succinate + Q <-> QH2 + Fumarate | cytosol | 1.3.5.1 | crs:FQB35_04300 or bcir:C2I06_14410 | -